AGORA2 Salmonella enterica subsp enterica serovar Agona str 41 E 09: Glutamate metabolism
Organism: Salmonella enterica subsp enterica serovar Agona str 41 E 09
11 reactions and 17 genes.

- D-Glutamate <=> 5-Oxo-D-proline + H2O in the cytosol. D-Glutamate hydro-lyase (cyclizing), encoded by SA41_RS11455.
- D-Glutamate <=> L-glutamate in the cytosol. glutamate racemase (EC 5.1.1.3), encoded by 1265652.3.2256.peg.
- 2-Oxoglutarate + L-alanine <=> L-glutamate + Pyruvate in the cytosol. L-Alanine Transaminase (EC 2.6.1.2), encoded by 1265652.3.1438.peg.
- ATP + L-glutamate + H+ <=> ADP + L-Glutamyl 1-phosphate in the cytosol. ATP:L-glutamate 1-phosphotransferase, encoded by SA41_RS08020 or WP_000111274.1.
- ATP + L-glutamate + Ammonium => ADP + L-glutamine + H+ + phosphate in the cytosol. Glutamine Synthetase (EC 6.3.1.2), encoded by 1265652.3.4509_18.peg.
- L-glutamine + H2O => L-glutamate + Ammonium in the cytosol. glutaminase (EC 1.4.1.13, 1.4.7.1, 3.5.1.2, 3.5.1.38, 4.3.3.6, 6.3.4.2, 6.3.5.2, 6.3.5.4, 6.3.5.5), encoded by 1265652.3.2242.peg.
- L-glutamate + H+ => 4-Aminobutanoate + CO2 in the cytosol. Glutamate Decarboxylase (EC 4.1.1.15), encoded by WP_001278580.1 or WP_000978690.1.
- 4-Aminobutanoate + 2-Oxoglutarate => L-glutamate + Succinic semialdehyde in the cytosol. 4-aminobutyrate transaminase (EC 2.6.1.19), encoded by SA41_RS08860.
- 2 L-glutamate + NADP+ <=> 2-Oxoglutarate + L-glutamine + H+ + NADPH in the cytosol. L-Glutamate:NADP+ oxidoreductase (transaminating) (EC 1.4.1.13), encoded by SA41_RS28210 and (SA41_RS28215 or SA41_RS11510 or SA41_RS22810).
- 2-Oxoglutarate + L-glutamine + H+ + NADH => 2 L-glutamate + NAD+ in the cytosol. glutamate synthase (NADH2) (EC 1.4.1.13), encoded by 1265652.3.3438_2.peg or 1265652.3.4587_1.peg or 1265652.3.4588_2.peg.
- 1-Pyrroline-5-carboxylate + 2 H2O + NAD+ => L-glutamate + H+ + NADH in the cytosol. 1-pyrroline-5-carboxylate dehydrogenase (EC 1.5.1.12), no gene assigned.

Genes: SA41_RS08860, 1265652.3.1438.peg, SA41_RS08020, WP_000111274.1, 1265652.3.4509_18.peg, WP_001278580.1, WP_000978690.1, SA41_RS11455, 1265652.3.2242.peg, SA41_RS28210, SA41_RS28215, SA41_RS11510, SA41_RS22810, 1265652.3.2256.peg, 1265652.3.3438_2.peg, 1265652.3.4587_1.peg, 1265652.3.4588_2.peg